C_scindens_ATCC35704 (cumbof/muODE): pentose phosphate pathway (non-oxidative branch)
Organism: an organism or community that the file does not name
13 reactions and 3 genes.

1. D-ribose-5-phosphate aldose-ketose-isomerase, EC 5.3.1.6
   ribose-5-phosphate ⇌ D-Ribulose5-phosphate  (cytosol)

2. D-Ribulose-5-phosphate 3-epimerase, EC 5.1.3.1
   D-Ribulose5-phosphate ⇌ D-Xylulose5-phosphate  (cytosol)
   Genes: CP036170_1_1795

3. D-Fructose 6-phosphate:D-glyceraldehyde-3-phosphate glycolaldehyde transferase, EC 2.2.1.1
   D-fructose-6-phosphate + Glyceraldehyde3-phosphate ⇌ D-Xylulose5-phosphate + D-Erythrose4-phosphate  (cytosol)
   Genes: CP036170_1_1630

4. Sedoheptulose-7-phosphate:D-glyceraldehyde-3-phosphate glycolaldehyde transferase, EC 2.2.1.1
   Glyceraldehyde3-phosphate + Sedoheptulose7-phosphate ⇌ ribose-5-phosphate + D-Xylulose5-phosphate  (cytosol)
   Genes: CP036170_1_1630

5. sedoheptulose-7-phosphate:D-glyceraldehyde-3-phosphate glycolaldehydetransferase, EC 2.2.1.1
   ribose-5-phosphate + Aminofructose 6-phosphate ⇌ Sedoheptulose7-phosphate + Iminoerythrose 4-phosphate  (cytosol)
   Genes: CP036170_1_1630

6. sedoheptulose-7-phosphate:D-glyceraldehyde-3-phosphate glyceronetransferase, EC 2.2.1.2
   Glyceraldehyde3-phosphate + Sedoheptulose7-phosphate ⇌ D-fructose-6-phosphate + D-Erythrose4-phosphate  (cytosol)
   Genes: CP036170_1_1271

7. beta-D-Fructose 6-phosphate:D-glyceraldehyde-3-phosphate glycolaldehyde transferase, EC 2.2.1.1
   Glyceraldehyde3-phosphate + 6-O-phosphonato-beta-D-fructofuranose ⇌ D-Xylulose5-phosphate + D-Erythrose4-phosphate  (cytosol)
   Genes: CP036170_1_1630

8. D-xylulose-5-phosphate:thiamin diphosphate glycolaldehydetransferase, EC 2.2.1.1
   TPP + D-Xylulose5-phosphate ⇌ Glyceraldehyde3-phosphate + 2-(1,2-Dihydroxyethyl)-TPP  (cytosol)
   Genes: CP036170_1_1630

9. Sedoheptulose-7-phosphate:D-glyceraldehyde-3-phosphate glycolaldehyde transferase, EC 2.2.1.1
   Glyceraldehyde3-phosphate + Sedoheptulose7-phosphate ⇌ D-Xylulose5-phosphate + alpha-D-Ribose 5-phosphate  (cytosol)
   Genes: CP036170_1_1630

10. D-ribose-5-phosphate aldose-ketose-isomerase, EC 5.3.1.6
   alpha-D-Ribose 5-phosphate ⇌ D-Ribulose5-phosphate  (cytosol)

11. sedoheptulose-7-phosphate:D-glyceraldehyde-3-phosphate glycolaldehydetransferase, EC 2.2.1.1
   Aminofructose 6-phosphate + alpha-D-Ribose 5-phosphate ⇌ Sedoheptulose7-phosphate + Iminoerythrose 4-phosphate  (cytosol)
   Genes: CP036170_1_1630

12. D-Sedoheptulose-7-phosphate:thiamin diphosphate glycolaldehydetransferase, EC 2.2.1.1
   TPP + Sedoheptulose7-phosphate ⇌ ribose-5-phosphate + 2-(1,2-Dihydroxyethyl)-TPP  (cytosol)
   Genes: CP036170_1_1630

13. D-Sedoheptulose-7-phosphate:thiamin diphosphate glycolaldehydetransferase, EC 2.2.1.1
   TPP + Sedoheptulose7-phosphate ⇌ 2-(1,2-Dihydroxyethyl)-TPP + alpha-D-Ribose 5-phosphate  (cytosol)
   Genes: CP036170_1_1630

Genes: CP036170_1_1630, CP036170_1_1795, CP036170_1_1271